A KEGG organism pathway
Organism: Helicobacter pylori oki154 (Prokaryotes > Bacteria > Campylobacterota > Helicobacter)
Genes are placed on KEGG's reference pathway by orthology. The organism may not use every step.

[Reaction sequence 1]
1) Pantothenate => D-4'-Phosphopantothenate. ATP + Pantothenate <=> ADP + D-4'-Phosphopantothenate (R03018, EC 2.7.1.33). Catalysed by type III pantothenate kinase: HPOKI154_04395.
2) D-4'-Phosphopantothenate => (R)-4'-Phosphopantothenoyl-L-cysteine. CTP + D-4'-Phosphopantothenate + L-Cysteine <=> CMP + Diphosphate + (R)-4'-Phosphopantothenoyl-L-cysteine (R04231, EC 6.3.2.5). Catalysed by phosphopantothenoylcysteine decarboxylase / phosphopantothenate---cysteine ligase: HPOKI154_04305.
3) (R)-4'-Phosphopantothenoyl-L-cysteine => Pantetheine 4'-phosphate. (R)-4'-Phosphopantothenoyl-L-cysteine <=> Pantetheine 4'-phosphate + CO2 (R03269, EC 4.1.1.36). Catalysed by phosphopantothenoylcysteine decarboxylase / phosphopantothenate---cysteine ligase: HPOKI154_04305.
4) Pantetheine 4'-phosphate <=> Dephospho-CoA. ATP + Pantetheine 4'-phosphate <=> Diphosphate + Dephospho-CoA (R03035, EC 2.7.7.3). Catalysed by pantetheine-phosphate adenylyltransferase: HPOKI154_07380.
5) Dephospho-CoA => CoA. ATP + Dephospho-CoA <=> ADP + CoA (R00130, EC 2.7.1.24). Catalysed by dephospho-CoA kinase: HPOKI154_04250.

[Reaction sequence 2 (genes listed for only part of it)]
1) L-Valine <=> 3-Methyl-2-oxobutanoic acid. L-Valine + 2-Oxoglutarate <=> 3-Methyl-2-oxobutanoic acid + L-Glutamate (R01214, EC 2.6.1.42). Catalysed by branched-chain amino acid aminotransferase: HPOKI154_07345.
2) 3-Methyl-2-oxobutanoic acid => 2-Dehydropantoate. 5,10-Methylenetetrahydrofolate + 3-Methyl-2-oxobutanoic acid + H2O <=> Tetrahydrofolate + 2-Dehydropantoate (R01226, EC 2.1.2.11). Catalysed by 3-methyl-2-oxobutanoate hydroxymethyltransferase: HPOKI154_02060.
3) 2-Dehydropantoate <=> (R)-Pantoate. Reaction R02472. No gene is listed for this step.
4) New starting compound: L-Aspartate => beta-Alanine. L-Aspartate <=> beta-Alanine + CO2 (R00489, EC 4.1.1.11). Catalysed by aspartate 1-decarboxylase: HPOKI154_07865.
5) (R)-Pantoate + beta-Alanine => Pantothenate. ATP + (R)-Pantoate + beta-Alanine <=> AMP + Diphosphate + Pantothenate (R02473, EC 6.3.2.1). Catalysed by pantoate--beta-alanine ligase: HPOKI154_08030.

[Further reactions]
* CoA + Apo-[acyl-carrier protein] => Acyl-carrier protein + Adenosine 3',5'-bisphosphate. CoA + Apo-[acyl-carrier protein] <=> Adenosine 3',5'-bisphosphate + Acyl-carrier protein (R01625, EC 2.7.8.7). Catalysed by holo-[acyl-carrier protein] synthase: HPOKI154_04110.
* Pantetheine => Pantetheine 4'-phosphate. ATP + Pantetheine <=> ADP + Pantetheine 4'-phosphate (R02971, EC 2.7.1.33). Catalysed by type III pantothenate kinase: HPOKI154_04395.
* N-((R)-Pantothenoyl)-L-cysteine => (R)-4'-Phosphopantothenoyl-L-cysteine. ATP + N-((R)-Pantothenoyl)-L-cysteine <=> ADP + (R)-4'-Phosphopantothenoyl-L-cysteine (R04391, EC 2.7.1.33). Catalysed by type III pantothenate kinase: HPOKI154_04395.

Name of this pathway: Pantothenate and CoA biosynthesis - Helicobacter pylori oki154
KEGG pathway hpye00770
Class: Metabolism > Metabolism of cofactors and vitamins

[Modules complete in this genome]
* Coenzyme A biosynthesis, pantothenate => CoA (M00120)
